Cardiolipin Biosynthesis CL(18:4(6Z,9Z,12Z,15Z)/16:1(9Z)/18:4(6Z,9Z,12Z,15Z)/14:0) (SMP0219323)

Organism: Homo sapiens
Category: Metabolite Pathway / Metabolic

Reactions among these elements
1. Dihydroxyacetone phosphate + NADH => Glycerol 3-phosphate + NAD; catalysed by Glycerol-3-phosphate dehydrogenase [NAD(+)], cytoplasmic (GPD1)
2. Stearidonoyl-CoA + Glycerol 3-phosphate => Coenzyme A + LysoPA(18:4(6Z,9Z,12Z,15Z)/0:0); catalysed by Glycerol-3-phosphate acyltransferase (GPAM)

Proteins
Glycerol-3-phosphate dehydrogenase [NAD(+)], cytoplasmic (GPD1, P21695); 1-Acyl-sn-glycerol-3-phosphate acyltransferase epsilon (AGPAT5, Q9NUQ2); Phosphatidate cytidylyltransferase 2 (CDS2, O95674); CDP-diacylglycerol--glycerol-3-phosphate 3-phosphatidyltransferase, mitochondrial (PGS1, Q32NB8); Phosphatidylglycerophosphatase and protein-tyrosine phosphatase 1 (PTPMT1, Q8WUK0); Cardiolipin synthase (CRLS1, Q9UJA2); Glycerol-3-phosphate acyltransferase

Genes in the diagram
GPAM

Metabolites
Coenzyme A; Cytidine monophosphate; Cytidine triphosphate; Dihydroxyacetone phosphate; Glycerol 3-phosphate; Hydrogen Ion; LysoPA(18:4(6Z,9Z,12Z,15Z)/0:0); NAD; NADH; PA(18:4(6Z,9Z,12Z,15Z)/16:1(9Z)); Palmitoleyl-CoA; PG(16:0/16:0); Phosphate; Pyrophosphate; Stearidonoyl-CoA; Water

Summary
Cardiolipin (CL) is an important component of the inner mitochondrial membrane where it constitutes about 20% of the total lipid composition. It is essential for the optimal function of numerous enzymes that are involved in mitochondrial energy metabolism (Wikipedia). Cardiolipin biosynthesis occurs mainly in the mitochondria, but there also exists an alternative synthesis route for CDP-diacylglycerol that takes place in the endoplasmic reticulum. This second route may supplement this pathway. All membrane-localized enzymes are coloured dark green in the image. First, dihydroxyacetone phosphate (or glycerone phosphate) from glycolysis is used by the cytosolic enzyme glycerol-3-phosphate dehydrogenase [NAD(+)] to synthesize sn-glycerol 3-phosphate. Second, the mitochondrial outer membrane enzyme glycerol-3-phosphate acyltransferase esterifies an acyl-group to the sn-1 position of sn-glycerol 3-phosphate to form 1-acyl-sn-glycerol 3-phosphate (lysophosphatidic acid or LPA). Third, the enzyme 1-acyl-sn-glycerol-3-phosphate acyltransferase converts LPA into phosphatidic acid (PA or 1,2-diacyl-sn-glycerol 3-phosphate) by esterifying an acyl-group to the sn-2 position of the glycerol backbone. PA is then transferred to the inner mitochondrial membrane to continue cardiolipin synthesis. Fourth, magnesium-dependent phosphatidate cytidylyltransferase catalyzes the conversion of PA into CDP-diacylglycerol. Fifth, CDP-diacylglycerol--glycerol-3-phosphate 3-phosphatidyltransferase synthesizes phosphatidylglycerophosphate (PGP). Sixth, phosphatidylglycerophosphatase and protein-tyrosine phosphatase dephosphorylates PGP to form phosphatidylglycerol (PG). Last, cardiolipin synthase catalyzes the synthesis of cardiolipin by transferring a phosphatidyl group from a second CDP-diacylglycerol to PG. It requires a divalent metal cation cofactor.

References
PMID 16678169, PMID 21173190, PMID 22409430, PMID 18238778, PMID 16460752, PMID 24549054, PMID 7772607, PMID 14702039, PMID 17974005